One subsystem of Path2Models BMID000000141693, a genome-scale metabolic model of Bifidobacterium longum subsp. infantis (strain ATCC 15697 / DSM 20088 / JCM 1222 / NCTC 11817 / S12): 27 reactions and 21 genes.
The model assigns no subsystems; reactions are grouped by the KEGG pathway of their KEGG reaction, so a group may be only a fragment of its pathway. Arrows are two-way because the pipeline did not curate directions.

- 2 H(+) + urea + H2O <=> CO(2) + 2 NH4(+) in the intracellular. Urea amidohydrolase (EC 3.5.1.5), encoded by Blon_0110 or Blon_0111. KEGG R00131.
- H2O + NADP(+) + L-glutamate <=> H(+) + NH4(+) + 2-oxoglutarate + NADPH in the intracellular. L-Glutamate:NADP+ oxidoreductase (deaminating) (EC 1.4.1.13, 1.4.1.2, 1.4.1.3, 1.4.1.4), encoded by Blon_0011 or Blon_0491 or Blon_1439 or Blon_1481 or Blon_1482. KEGG R00248.
- 2-oxoglutarate + N(2)-acetyl-L-ornithine zwitterion <=> 2-acetamido-5-oxopentanoate + L-glutamate in the intracellular. N2-Acetyl-L-ornithine:2-oxoglutarate aminotransferase (EC 2.6.1.11), encoded by Blon_1878. KEGG R02283.
- H(+) + N-acetyl-L-gamma-glutamyl phosphate(3-) + NADPH <=> 2-acetamido-5-oxopentanoate + NADP(+) + phosphate in the intracellular. N-acetyl-L-glutamate-5-semialdehyde:NADP+ 5-oxidoreductase (phosphrylating) (EC 1.2.1.38), encoded by Blon_1881. KEGG R03443.
- 2 H(+) + (S)-1-pyrroline-5-carboxylate + NADPH <=> L-proline + NADP(+) in the intracellular. L-Proline:NADP+ 5-oxidoreductase (EC 1.5.1.2), encoded by Blon_0751 or Blon_1690. KEGG R01251.
- H(+) + H(+) + NADPH + 1-pyrroline-3-hydroxy-5-carboxylate <=> NADP(+) + trans-4-hydroxy-L-proline zwitterion in the intracellular. trans-4-Hydroxy-L-proline:NADP+ 5-oxidoreductase (EC 1.5.1.12, 1.5.1.2), encoded by Blon_0751 or Blon_1690. KEGG R03293.
- H(+) + H(+) + NADH(2-) + 1-pyrroline-3-hydroxy-5-carboxylate <=> NAD(+) + trans-4-hydroxy-L-proline zwitterion in the intracellular. trans-4-Hydroxy-L-proline:NAD+ 5-oxidoreductase (EC 1.5.1.12, 1.5.1.2), encoded by Blon_0751 or Blon_1690. KEGG R03291.
- H(+) + FADH2 + 1-pyrroline-3-hydroxy-5-carboxylate <=> trans-4-hydroxy-L-proline zwitterion + FAD in the intracellular. trans-4-Hydroxy-L-proline:(acceptor) oxidoreductase (EC 1.5.-.-, 1.5.1.12, 1.5.99.8), encoded by Blon_0751 or Blon_1690. KEGG R03295.
- H(+) + H(+) + NADH(2-) + (S)-1-pyrroline-5-carboxylate <=> L-proline + NAD(+) in the intracellular. L-Proline:NAD+ 5-oxidoreductase (EC 1.5.1.2, 1.5.99.8), encoded by Blon_0751 or Blon_1690. KEGG R01248.
- H2O + 4-ammoniobutanal + NAD(+) <=> 2 H(+) + NADH(2-) + 4-aminobutanoate in the intracellular. 4-aminobutanal:NAD+ 1-oxidoreductase (EC 1.2.1.-, 1.2.1.19, 1.2.1.3), encoded by Blon_1961. KEGG R02549.
- H2O + 4-ammoniobutanal + NADP(+) <=> 2 H(+) + 4-aminobutanoate + NADPH in the intracellular. 4-Aminobutyraldehyde:NAD+ oxidoreductase (EC 1.2.1.3), encoded by Blon_1961. KEGG R01986.
- 2 H(+) + NADH(2-) + 4-acetamidobutanoate <=> 4-acetamidobutanal + H2O + NAD(+) in the intracellular. N4-Acetylaminobutanal:NAD+ oxidoreductase (EC 1.2.1.3), encoded by Blon_1961. KEGG R05050.
- H2O + NAD(+) + L-glutamate <=> H(+) + NADH(2-) + NH4(+) + 2-oxoglutarate in the intracellular. L-glutamate:NAD+ oxidoreductase (deaminating) (EC 1.4.1.2, 1.4.1.3, 1.4.1.4), encoded by Blon_0011 or Blon_0491 or Blon_1439 or Blon_1481 or Blon_1482. KEGG R00243.
- 2-oxoglutarate + 4-hydroxy-L-glutamate(1-) <=> L-glutamate + D-4-hydroxy-2-oxoglutarate in the intracellular. L-erythro-4-hydroxyglutamate:2-oxoglutarate aminotransferase (EC 2.6.1.1, 2.6.1.23), encoded by Blon_0491 or Blon_1439. KEGG R05052.
- 4-hydroxy-L-glutamate(1-) + oxaloacetate <=> D-4-hydroxy-2-oxoglutarate + D-aspartate(1-) in the intracellular. D-Aspartate:2-oxoglutarate aminotransferase (EC 2.6.1.21), encoded by Blon_0491 or Blon_1439. KEGG R05053.
- H(+) + L-glutamine zwitterion + ADP + phosphate <=> NH4(+) + ATP + L-glutamate in the intracellular. L-Glutamate:ammonia ligase (ADP-forming) (EC 6.3.1.2), encoded by Blon_0830 or Blon_1893. KEGG R00253.
- H(+) + CoA + N-acetyl-L-glutamate(2-) <=> acetyl-CoA(4-) + L-glutamate in the intracellular. acetyl-CoA:L-glutamate N-acetyltransferase (EC 2.1.4.1, 2.3.1.1), encoded by Blon_1880. KEGG R00259.
- L-ornithinium(1+) + N-acetyl-L-glutamate(2-) <=> N(2)-acetyl-L-ornithine zwitterion + L-glutamate in the intracellular. N2-Acetyl-L-ornithine:L-glutamate N-acetyltransferase (EC 2.3.1.35), encoded by Blon_1880. KEGG R02282.
- H2O + N(2)-acetyl-L-ornithine zwitterion <=> L-ornithinium(1+) + acetate in the intracellular. N2-Acetyl-L-ornithine amidohydrolase (EC 3.5.1.14, 3.5.1.16), encoded by Blon_1880. KEGG R00669.
- H(+) + L-citrulline zwitterion + phosphate <=> L-ornithinium(1+) + carbamoyl phosphate(2-) in the intracellular. Carbamoyl-phosphate:L-ornithine carbamoyltransferase (EC 2.1.3.3), encoded by Blon_1877. KEGG R01398.
- ATP + L-glutamate <=> L-gamma-glutamyl phosphate(2-) + ADP in the intracellular. ATP:L-glutamate 5-phosphotransferase (EC 2.7.2.11), encoded by Blon_2298. KEGG R00239.
- H(+) + L-gamma-glutamyl phosphate(2-) + NADPH <=> L-glutamic 5-semialdehyde zwitterion + NADP(+) + phosphate in the intracellular. L-glutamate-5-semialdehyde:NADP+ 5-oxidoreductase (phosphorylating) (EC 1.2.1.41), encoded by Blon_1846. KEGG R03313.
- H2O + L-glutamine zwitterion <=> NH4(+) + L-glutamate in the intracellular. L-Glutamine amidohydrolase (EC 1.4.1.13, 1.4.7.1, 3.5.1.2, 3.5.1.38, 4.3.3.6, 6.3.5.4, 6.3.5.5), encoded by Blon_0830 or Blon_1893. KEGG R00256.
- H(+) + AH2 + (S)-1-pyrroline-5-carboxylate <=> L-proline + an oxidized electron acceptor in the intracellular. L-proline:(acceptor) oxidoreductase (EC 1.5.99.8), encoded by Blon_0751 or Blon_1690. KEGG R01253.
- L-argininium(1+) + fumarate(2-) <=> (N(omega)-L-arginino)succinate(1-) in the intracellular. 2-(Nomega-L-arginino)succinate arginine-lyase (fumarate-forming) (EC 4.3.2.1), encoded by Blon_1874. KEGG R01086.
- H(+) + diphosphate(3-) + AMP + (N(omega)-L-arginino)succinate(1-) <=> L-citrulline zwitterion + ATP + L-aspartate(1-) in the intracellular. L-Citrulline:L-aspartate ligase (AMP-forming) (EC 6.3.4.5), encoded by Blon_1875. KEGG R01954.
- ATP + N-acetyl-L-glutamate(2-) <=> N-acetyl-L-gamma-glutamyl phosphate(3-) + ADP in the intracellular. ATP:N-acetyl-L-glutamate 5-phosphotransferase (EC 2.7.2.8), encoded by Blon_1879. KEGG R02649.

Genes: Blon_0110, Blon_0111, Blon_1875, Blon_1874, Blon_0011, Blon_0491, Blon_1439, Blon_1481, Blon_1482, Blon_0830, Blon_1893, Blon_1877, Blon_1880, Blon_1879, Blon_1881, Blon_1878, Blon_0751, Blon_1690, Blon_2298, Blon_1846, Blon_1961

Subsystem: Arginine and proline metabolism